lane821s003037_bin.1.p (franciscozorrilla/soil_auxo): Carbohydrates and related molecules
Organism: an organism or community that the file does not name
13 reactions and 16 genes.
The model file names no subsystems; reactions are grouped by the subsystem or pathway that their identifiers have in BiGG, VMH, KEGG or MetaCyc, so a group may be only a fragment of its pathway.

1. Aldehyde dehydrogenase  aminoacetaldehyde  NAD (ALDD31_1)
   Aminoacetaldehyde C2H5NO + H2O + NAD+ → Glycine + 2 H+ + NADH  (cytosol)

2. Aldehyde dehydrogenase  hexanal  NAD (ALDD6), EC 1.2.1.3, 1.2.1.36, 1.2.1.48, 1.2.1.5
   H2O + Hexanal + NAD+ → 2 H+ + Hexanoate (n-C6:0) + NADH  (cytosol)

3. Arabinose reductase (ARABRr), EC 1.1.1.2, 1.1.1.21
   L-Arabinose + H+ + NADPH ⇌ L Arabinitol + NADP+  (cytosol)
   Genes: NODE_2_length_962500_cov_392_944543_675 or NODE_7_length_336939_cov_544_190458_260

4. Beta glucosidase  cellobiose (BG_CELLB), EC 3.2.1.21, 3.2.1.74
   Cellobiose + H2O → 2 D-Glucose  (extracellular space)
   Genes: NODE_4_length_526974_cov_500_803045_419

5. Beta glucosidase  methyl alpha D glucoside (BG_MADG), EC 3.2.1.21
   H2O + Alpha Methyl D glucoside → D-Glucose + Methanol  (extracellular space)
   Genes: NODE_4_length_526974_cov_500_803045_419

6. Beta glucosidase (BG_MBDG), EC 3.2.1.21
   H2O + Beta Methylglucoside → D-Glucose + Methanol  (extracellular space)
   Genes: NODE_4_length_526974_cov_500_803045_419

7. Gluconokinase (GNKr), EC 2.7.1.12
   ATP + D Gluconate ⇌ 6-Phospho-D-gluconate + ADP + H+  (cytosol)
   Genes: NODE_17_length_179108_cov_543_842731_10

8. Inositol catabolic reactions  lumped (INSCR)
   2-Inosose + ATP → ADP + Dihydroxyacetone phosphate + 2 H+ + Malonate semialdehyde  (cytosol)
   Genes: NODE_8_length_315324_cov_502_673148_41 and NODE_8_length_315324_cov_502_673148_43 and NODE_8_length_315324_cov_502_673148_46

9. Alpha N arabinofuranosidase (LAAF)
   Alpha L Arabinan + 3 H2O → 3 L-Arabinose  (extracellular space)
   Genes: NODE_1_length_1559792_cov_424_645268_236 or NODE_37_length_7724_cov_540_032300_3

10. Maltodextrin glucosidase  dextrin (MLTG6)
   Dextrin + 2 H2O → 2 D-Glucose  (cytosol)
   Genes: NODE_1_length_1559792_cov_424_645268_938

11. B phosphoglucomutase (PGMT_B), EC 5.4.2.6
   Beta D glucose 6 phosphate ⇌ Beta D Glucose 1 phosphate  (cytosol)
   Genes: NODE_5_length_507055_cov_421_790113_466

12. Salicin 6 phosphate glucohydrolase (S6PG), EC 3.2.1.86
   H2O + Salicin 6-phosphate → 2 Hydroxymethyl phenol + D-Glucose 6-phosphate  (cytosol)
   Genes: NODE_17_length_179108_cov_543_842731_99 or NODE_1_length_1559792_cov_424_645268_619

13. Succinate dehydrogenase (SUCD5_BS)
   FADH2 [cytosol] + 2 H+ [extracellular space] + Menaquinone 7 [cytosol] → FAD [cytosol] + 2 H+ [cytosol] + Menaquinol 7 [cytosol]
   Genes: NODE_4_length_526974_cov_500_803045_270 and NODE_4_length_526974_cov_500_803045_271 and NODE_4_length_526974_cov_500_803045_272

Genes: NODE_2_length_962500_cov_392_944543_675, NODE_7_length_336939_cov_544_190458_260, NODE_4_length_526974_cov_500_803045_419, NODE_17_length_179108_cov_543_842731_10, NODE_8_length_315324_cov_502_673148_41, NODE_8_length_315324_cov_502_673148_43, NODE_8_length_315324_cov_502_673148_46, NODE_1_length_1559792_cov_424_645268_236, NODE_37_length_7724_cov_540_032300_3, NODE_1_length_1559792_cov_424_645268_938, NODE_5_length_507055_cov_421_790113_466, NODE_17_length_179108_cov_543_842731_99, NODE_1_length_1559792_cov_424_645268_619, NODE_4_length_526974_cov_500_803045_270, NODE_4_length_526974_cov_500_803045_271, NODE_4_length_526974_cov_500_803045_272